Escherichia coli str. K-12 substr. MG1655 (cnapy-org/metabolic-pathway-maps): Citric Acid Cycle
Organism: Escherichia coli str. K-12 substr. MG1655
13 reactions and 25 genes.

1. Aconitase (ACONT), EC 4.2.1.3
   Citrate ⇌ Isocitrate  (cytosol)
   Genes: acnA [b1276] or acnB [b0118]

2. Isocitrate dehydrogenase (NADP) (ICDHyr), EC 1.1.1.42
   Isocitrate + Nicotinamide adenine dinucleotide phosphate ⇌ 2-Oxoglutarate + CO2 + Nicotinamide adenine dinucleotide phosphate - reduced  (cytosol)
   Genes: icd [b1136]

3. 2-Oxogluterate dehydrogenase (AKGDH), EC 1.2.1.52, 1.2.4.2, 1.8.1.4
   2-Oxoglutarate + Coenzyme A + Nicotinamide adenine dinucleotide → CO2 + Nicotinamide adenine dinucleotide - reduced + Succinyl-CoA  (cytosol)
   Genes: lpd [b0116] and sucB [b0727] and sucA [b0726]

4. Succinyl-CoA synthetase (ADP-forming) (SUCOAS), EC 6.2.1.5
   ATP + Coenzyme A + Succinate ⇌ ADP + Phosphate + Succinyl-CoA  (cytosol)
   Genes: sucC [b0728] and sucD [b0729]

5. Citrate lyase (CITL), EC 4.1.3.6
   Citrate → Acetate + Oxaloacetate  (cytosol)
   Genes: citE [b0616] and citF [b0615] and citD [b0617]

6. Citrate synthase (CS), EC 2.3.3.1, 2.3.3.16, 2.3.3.3
   Acetyl-CoA + H2O + Oxaloacetate → Citrate + Coenzyme A + H+  (cytosol)
   Genes: gltA [b0720]

7. Malate dehydrogenase (MDH), EC 1.1.1.299, 1.1.1.37
   L-Malate + Nicotinamide adenine dinucleotide ⇌ H+ + Nicotinamide adenine dinucleotide - reduced + Oxaloacetate  (cytosol)
   Genes: mdh [b3236]

8. Fumarate reductase (FRD2)
   Fumarate + Menaquinol 8 → Menaquinone 8 + Succinate  (cytosol)
   Genes: frdB [b4153] and frdD [b4151] and frdA [b4154] and frdC [b4152]

9. Malate dehydrogenase (menaquinone 8 as acceptor) (MDH3)
   L-Malate + Menaquinone 8 → Menaquinol 8 + Oxaloacetate  (cytosol)
   Genes: mqo [b2210]

10. Succinate dehydrogenase (SUCD1), EC 1.3.5.1
   Flavin adenine dinucleotide oxidized + Succinate → Flavin adenine dinucleotide reduced + Fumarate  (cytosol)
   Genes: sdhA [b0723] and sdhD [b0722] and sdhC [b0721] and sdhB [b0724]

11. Fumarate reductase (FRD3), EC 1.3.99.1
   2-Demethylmenaquinol 8 + Fumarate → 2-Demethylmenaquinone 8 + Succinate  (cytosol)
   Genes: frdB [b4153] and frdD [b4151] and frdA [b4154] and frdC [b4152]

12. Fumarase (FUM), EC 4.2.1.2
   Fumarate + H2O ⇌ L-Malate  (cytosol)
   Genes: fumC [b1611] or fumA [b1612] or fumB [b4122]

13. Malate dehydrogenase (ubiquinone 8 as acceptor) (MDH2)
   L-Malate + Ubiquinone-8 → Oxaloacetate + Ubiquinol-8  (cytosol)
   Genes: mqo [b2210]

Genes: acnA, acnB, lpd, sucB, sucA, citE, citF, citD, gltA, frdB, frdD, frdA, frdC, fumC, fumA, fumB, icd, mdh, mqo, sdhA, sdhD, sdhC, sdhB, sucC, sucD